# Nucleotide excision repair - Campylobacter jejuni subsp. jejuni NCTC 11168-BN148
KEGG pathway cjb03420
Organism: Campylobacter jejuni subsp. jejuni NCTC 11168-BN148 (Prokaryotes > Bacteria > Campylobacterota > Campylobacter)
Projected from a reference pathway through KEGG orthologs, so not all of it need apply to this organism.
Class: Genetic Information Processing > Replication and repair

Genes
* mfd (BN148_1085c): transcription-repair coupling factor [K03723; EC 5.6.2.4]
* uvrA (BN148_0342c): excinuclease ABC subunit A [K03701]
* uvrB (BN148_0680c): excinuclease ABC subunit B [K03702]
* uvrC (BN148_1246c): excinuclease ABC subunit C [K03703]
* BN148_0777: ATP-dependent DNA helicase [K03657; EC 5.6.2.4]
* BN148_1101: ATP-dependent DNA helicase [K03657; EC 5.6.2.4]
* ligA (BN148_0586): NAD-dependent DNA ligase LigA [K01972; EC 6.5.1.2]
